# Cardiolipin Biosynthesis CL(a-13:0/16:0/a-21:0/i-24:0) (SMP0684993)

Organism: Rattus norvegicus
Category: Metabolite Pathway / Metabolic
Propagated by homology from SMP0234780

## Description
Cardiolipin (CL) is an important component of the inner mitochondrial membrane where it constitutes about 20% of the total lipid composition. It is essential for the optimal function of numerous enzymes that are involved in mitochondrial energy metabolism (Wikipedia). Cardiolipin biosynthesis occurs mainly in the mitochondria, but there also exists an alternative synthesis route for CDP-diacylglycerol that takes place in the endoplasmic reticulum. This second route may supplement this pathway. All membrane-localized enzymes are coloured dark green in the image. First, dihydroxyacetone phosphate (or glycerone phosphate) from glycolysis is used by the cytosolic enzyme glycerol-3-phosphate dehydrogenase [NAD(+)] to synthesize sn-glycerol 3-phosphate. Second, the mitochondrial outer membrane enzyme glycerol-3-phosphate acyltransferase esterifies an acyl-group to the sn-1 position of sn-glycerol 3-phosphate to form 1-acyl-sn-glycerol 3-phosphate (lysophosphatidic acid or LPA). Third, the enzyme 1-acyl-sn-glycerol-3-phosphate acyltransferase converts LPA into phosphatidic acid (PA or 1,2-diacyl-sn-glycerol 3-phosphate) by esterifying an acyl-group to the sn-2 position of the glycerol backbone. PA is then transferred to the inner mitochondrial membrane to continue cardiolipin synthesis. Fourth, magnesium-dependent phosphatidate cytidylyltransferase catalyzes the conversion of PA into CDP-diacylglycerol. Fifth, CDP-diacylglycerol--glycerol-3-phosphate 3-phosphatidyltransferase synthesizes phosphatidylglycerophosphate (PGP). Sixth, phosphatidylglycerophosphatase and protein-tyrosine phosphatase dephosphorylates PGP to form phosphatidylglycerol (PG). Last, cardiolipin synthase catalyzes the synthesis of cardiolipin by transferring a phosphatidyl group from a second CDP-diacylglycerol to PG. It requires a divalent metal cation cofactor.

## References
PMID 15057822, PMID 22673903, PMID 15489334, PMID 15632090